# Metabolic pathways - Mycolicibacterium phocaicum (part 1 of 8)
KEGG pathway mphu01100
Organism: Mycolicibacterium phocaicum (Prokaryotes > Bacteria > Actinomycetota > Mycolicibacterium)
Projected from a reference pathway through KEGG orthologs, so not all of it need apply to this organism.
Class: Pathway map

[Fatty acid biosynthesis, elongation (module M00083, complete in this genome)]
(1) Acetyl-[acyl-carrier protein] + Malonyl-[acyl-carrier protein] <=> Acetoacetyl-[acp]. Acetyl-[acyl-carrier protein] + Malonyl-[acyl-carrier protein] <=> Acetoacetyl-[acp] + CO2 + Acyl-carrier protein (R04355, EC 2.3.1.-). Catalysed by fatty acid synthase, bacteria type: MPHO_21450.
(2) Acetoacetyl-[acp] <=> (3R)-3-Hydroxybutanoyl-[acyl-carrier protein]. (3R)-3-Hydroxybutanoyl-[acyl-carrier protein] + NADP+ <=> Acetoacetyl-[acp] + NADPH + H+ (R04533, EC 1.1.1.100, 2.3.1.-). Catalysed by 3-oxoacyl-[acyl-carrier protein] reductase: fabG_1 (MPHO_00740), MPHO_07230, MPHO_12660, fabG_3 (MPHO_34010), MPHO_38540, MPHO_41220, MPHO_43480; fatty acid synthase, bacteria type: MPHO_21450.
(3) (3R)-3-Hydroxybutanoyl-[acyl-carrier protein] <=> But-2-enoyl-[acyl-carrier protein]. (3R)-3-Hydroxybutanoyl-[acyl-carrier protein] <=> But-2-enoyl-[acyl-carrier protein] + H2O (R04428, EC 2.3.1.-). Catalysed by fatty acid synthase, bacteria type: MPHO_21450.
(4) But-2-enoyl-[acyl-carrier protein] <=> Butyryl-[acp]. Butyryl-[acp] + NAD+ <=> But-2-enoyl-[acyl-carrier protein] + NADH + H+ (R04429, EC 2.3.1.-). Catalysed by fatty acid synthase, bacteria type: MPHO_21450.
(5) Butyryl-[acp] + Malonyl-[acyl-carrier protein] <=> 3-Oxohexanoyl-[acp]. Butyryl-[acp] + Malonyl-[acyl-carrier protein] <=> 3-Oxohexanoyl-[acp] + CO2 + Acyl-carrier protein (R04952, EC 2.3.1.-). Catalysed by fatty acid synthase, bacteria type: MPHO_21450.
(6) 3-Oxohexanoyl-[acp] <=> (3R)-3-Hydroxyhexanoyl-[acyl-carrier protein]. (3R)-3-Hydroxyhexanoyl-[acyl-carrier protein] + NADP+ <=> 3-Oxohexanoyl-[acp] + NADPH + H+ (R04953, EC 1.1.1.100, 2.3.1.-). Catalysed by 3-oxoacyl-[acyl-carrier protein] reductase: fabG_1, MPHO_07230, MPHO_12660, fabG_3, MPHO_38540, MPHO_41220, MPHO_43480; fatty acid synthase, bacteria type: MPHO_21450.
(7) (3R)-3-Hydroxyhexanoyl-[acyl-carrier protein] <=> trans-Hex-2-enoyl-[acp]. (3R)-3-Hydroxyhexanoyl-[acyl-carrier protein] <=> trans-Hex-2-enoyl-[acp] + H2O (R04954, EC 2.3.1.-). Catalysed by fatty acid synthase, bacteria type: MPHO_21450.
(8) trans-Hex-2-enoyl-[acp] <=> Hexanoyl-[acp]. Hexanoyl-[acp] + NAD+ <=> trans-Hex-2-enoyl-[acp] + NADH + H+ (R04955, EC 2.3.1.-). Catalysed by fatty acid synthase, bacteria type: MPHO_21450.
(9) Hexanoyl-[acp] + Malonyl-[acyl-carrier protein] <=> 3-Oxooctanoyl-[acp]. Hexanoyl-[acp] + Malonyl-[acyl-carrier protein] <=> 3-Oxooctanoyl-[acp] + CO2 + Acyl-carrier protein (R04957, EC 2.3.1.-). Catalysed by fatty acid synthase, bacteria type: MPHO_21450.
(10) 3-Oxooctanoyl-[acp] <=> (3R)-3-Hydroxyoctanoyl-[acyl-carrier protein]. (3R)-3-Hydroxyoctanoyl-[acyl-carrier protein] + NADP+ <=> 3-Oxooctanoyl-[acp] + NADPH + H+ (R04536, EC 1.1.1.100, 2.3.1.-). Catalysed by 3-oxoacyl-[acyl-carrier protein] reductase: fabG_1, MPHO_07230, MPHO_12660, fabG_3, MPHO_38540, MPHO_41220, MPHO_43480; fatty acid synthase, bacteria type: MPHO_21450.
(11) (3R)-3-Hydroxyoctanoyl-[acyl-carrier protein] <=> trans-Oct-2-enoyl-[acp]. (3R)-3-Hydroxyoctanoyl-[acyl-carrier protein] <=> trans-Oct-2-enoyl-[acp] + H2O (R04537, EC 2.3.1.-). Catalysed by fatty acid synthase, bacteria type: MPHO_21450.
(12) trans-Oct-2-enoyl-[acp] <=> Octanoyl-[acp]. Octanoyl-[acp] + NAD+ <=> trans-Oct-2-enoyl-[acp] + NADH + H+ (R04958, EC 2.3.1.-). Catalysed by fatty acid synthase, bacteria type: MPHO_21450.
(13) Octanoyl-[acp] + Malonyl-[acyl-carrier protein] <=> 3-Oxodecanoyl-[acp]. Octanoyl-[acp] + Malonyl-[acyl-carrier protein] <=> 3-Oxodecanoyl-[acp] + CO2 + Acyl-carrier protein (R04960, EC 2.3.1.-). Catalysed by fatty acid synthase, bacteria type: MPHO_21450.
(14) 3-Oxodecanoyl-[acp] <=> (3R)-3-Hydroxydecanoyl-[acyl-carrier protein]. (3R)-3-Hydroxydecanoyl-[acyl-carrier protein] + NADP+ <=> 3-Oxodecanoyl-[acp] + NADPH (R04534, EC 1.1.1.100, 2.3.1.-). Catalysed by 3-oxoacyl-[acyl-carrier protein] reductase: fabG_1, MPHO_07230, MPHO_12660, fabG_3, MPHO_38540, MPHO_41220, MPHO_43480; fatty acid synthase, bacteria type: MPHO_21450.
(15) (3R)-3-Hydroxydecanoyl-[acyl-carrier protein] <=> trans-Dec-2-enoyl-[acp]. (3R)-3-Hydroxydecanoyl-[acyl-carrier protein] <=> trans-Dec-2-enoyl-[acp] + H2O (R04535, EC 2.3.1.-). Catalysed by fatty acid synthase, bacteria type: MPHO_21450.
(16) trans-Dec-2-enoyl-[acp] <=> Decanoyl-[acp]. Decanoyl-[acp] + NAD+ <=> trans-Dec-2-enoyl-[acp] + NADH + H+ (R04961, EC 2.3.1.-). Catalysed by fatty acid synthase, bacteria type: MPHO_21450.
(17) Decanoyl-[acp] + Malonyl-[acyl-carrier protein] <=> 3-Oxododecanoyl-[acp]. Decanoyl-[acp] + Malonyl-[acyl-carrier protein] <=> 3-Oxododecanoyl-[acp] + CO2 + Acyl-carrier protein (R04963, EC 2.3.1.-). Catalysed by fatty acid synthase, bacteria type: MPHO_21450.
(18) 3-Oxododecanoyl-[acp] <=> (3R)-3-Hydroxydodecanoyl-[acyl-carrier protein]. (3R)-3-Hydroxydodecanoyl-[acyl-carrier protein] + NADP+ <=> 3-Oxododecanoyl-[acp] + NADPH + H+ (R04964, EC 1.1.1.100, 2.3.1.-). Catalysed by 3-oxoacyl-[acyl-carrier protein] reductase: fabG_1, MPHO_07230, MPHO_12660, fabG_3, MPHO_38540, MPHO_41220, MPHO_43480; fatty acid synthase, bacteria type: MPHO_21450.
(19) (3R)-3-Hydroxydodecanoyl-[acyl-carrier protein] <=> trans-Dodec-2-enoyl-[acp]. (3R)-3-Hydroxydodecanoyl-[acyl-carrier protein] <=> trans-Dodec-2-enoyl-[acp] + H2O (R04965, EC 2.3.1.-). Catalysed by fatty acid synthase, bacteria type: MPHO_21450.
(20) trans-Dodec-2-enoyl-[acp] <=> Dodecanoyl-[acyl-carrier protein]. Dodecanoyl-[acyl-carrier protein] + NAD+ <=> trans-Dodec-2-enoyl-[acp] + NADH + H+ (R04724, EC 2.3.1.-). Catalysed by fatty acid synthase, bacteria type: MPHO_21450.
(21) Dodecanoyl-[acyl-carrier protein] + Malonyl-[acyl-carrier protein] <=> 3-Oxotetradecanoyl-[acp]. Dodecanoyl-[acyl-carrier protein] + Malonyl-[acyl-carrier protein] <=> 3-Oxotetradecanoyl-[acp] + CO2 + Acyl-carrier protein (R04726, EC 2.3.1.-). Catalysed by fatty acid synthase, bacteria type: MPHO_21450.
(22) 3-Oxotetradecanoyl-[acp] <=> (3R)-3-Hydroxytetradecanoyl-[acyl-carrier protein]. (3R)-3-Hydroxytetradecanoyl-[acyl-carrier protein] + NADP+ <=> 3-Oxotetradecanoyl-[acp] + NADPH + H+ (R04566, EC 1.1.1.100, 2.3.1.-). Catalysed by 3-oxoacyl-[acyl-carrier protein] reductase: fabG_1, MPHO_07230, MPHO_12660, fabG_3, MPHO_38540, MPHO_41220, MPHO_43480; fatty acid synthase, bacteria type: MPHO_21450.
(23) (3R)-3-Hydroxytetradecanoyl-[acyl-carrier protein] <=> trans-Tetradec-2-enoyl-[acp]. (3R)-3-Hydroxytetradecanoyl-[acyl-carrier protein] <=> trans-Tetradec-2-enoyl-[acp] + H2O (R04568, EC 2.3.1.-). Catalysed by fatty acid synthase, bacteria type: MPHO_21450.
(24) trans-Tetradec-2-enoyl-[acp] <=> Tetradecanoyl-[acp]. Tetradecanoyl-[acp] + NAD+ <=> trans-Tetradec-2-enoyl-[acp] + NADH + H+ (R04966, EC 2.3.1.-). Catalysed by fatty acid synthase, bacteria type: MPHO_21450.
(25) Tetradecanoyl-[acp] + Malonyl-[acyl-carrier protein] <=> 3-Oxohexadecanoyl-[acp]. Tetradecanoyl-[acp] + Malonyl-[acyl-carrier protein] <=> 3-Oxohexadecanoyl-[acp] + CO2 + Acyl-carrier protein (R04968, EC 2.3.1.-). Catalysed by fatty acid synthase, bacteria type: MPHO_21450.
(26) 3-Oxohexadecanoyl-[acp] <=> (3R)-3-Hydroxypalmitoyl-[acyl-carrier protein]. (3R)-3-Hydroxypalmitoyl-[acyl-carrier protein] + NADP+ <=> 3-Oxohexadecanoyl-[acp] + NADPH + H+ (R04543, EC 1.1.1.100, 2.3.1.-). Catalysed by 3-oxoacyl-[acyl-carrier protein] reductase: fabG_1, MPHO_07230, MPHO_12660, fabG_3, MPHO_38540, MPHO_41220, MPHO_43480; fatty acid synthase, bacteria type: MPHO_21450.
(27) (3R)-3-Hydroxypalmitoyl-[acyl-carrier protein] <=> trans-Hexadec-2-enoyl-[acp]. (3R)-3-Hydroxypalmitoyl-[acyl-carrier protein] <=> trans-Hexadec-2-enoyl-[acp] + H2O (R04544, EC 2.3.1.-). Catalysed by fatty acid synthase, bacteria type: MPHO_21450.
(28) trans-Hexadec-2-enoyl-[acp] <=> Hexadecanoyl-[acp]. Hexadecanoyl-[acp] + NAD+ <=> trans-Hexadec-2-enoyl-[acp] + NADH + H+ (R04969, EC 2.3.1.-). Catalysed by fatty acid synthase, bacteria type: MPHO_21450.

[beta-Oxidation (module M00087, complete in this genome)]
(1) Palmitoyl-CoA <=> trans-Hexadec-2-enoyl-CoA. Palmitoyl-CoA + FAD <=> trans-Hexadec-2-enoyl-CoA + FADH2 (R01279, EC 1.3.3.6, 1.3.8.7, 1.3.8.8). Catalysed by acyl-CoA oxidase: MPHO_37760; acyl-CoA dehydrogenase: acd_1 (MPHO_07720), MPHO_21580, fadE13 (MPHO_27840), MPHO_28300, acd_2 (MPHO_31490), acd_3 (MPHO_32290), MPHO_35260, MPHO_46730, MPHO_50930, acd_4 (MPHO_55490), acd_5 (MPHO_55660), MPHO_56600, MPHO_56710; long-chain-acyl-CoA dehydrogenase: MPHO_08380, fadE20 (MPHO_12520), MPHO_25520.
(2) trans-Hexadec-2-enoyl-CoA <=> (S)-3-Hydroxyhexadecanoyl-CoA. (S)-3-Hydroxyhexadecanoyl-CoA <=> trans-Hexadec-2-enoyl-CoA + H2O (R04738, EC 4.2.1.17). Catalysed by enoyl-CoA hydratase: MPHO_01750, MPHO_09290, MPHO_21170, MPHO_26440; 3-hydroxyacyl-CoA dehydrogenase / enoyl-CoA hydratase / 3-hydroxybutyryl-CoA epimerase: MPHO_29940.
(3) (S)-3-Hydroxyhexadecanoyl-CoA <=> 3-Oxopalmitoyl-CoA. (S)-3-Hydroxyhexadecanoyl-CoA + NAD+ <=> 3-Oxopalmitoyl-CoA + NADH + H+ (R04737, EC 1.1.1.35). Catalysed by 3-hydroxyacyl-CoA dehydrogenase / enoyl-CoA hydratase / 3-hydroxybutyryl-CoA epimerase: MPHO_29940.
(4) 3-Oxopalmitoyl-CoA <=> Tetradecanoyl-CoA + Acetyl-CoA. Tetradecanoyl-CoA + Acetyl-CoA <=> CoA + 3-Oxopalmitoyl-CoA (R03991, EC 2.3.1.16). Catalysed by acetyl-CoA acyltransferase: MPHO_10560, MPHO_13310, MPHO_21680, MPHO_25540, ltp1 (MPHO_26560).
(5) Tetradecanoyl-CoA <=> trans-Tetradec-2-enoyl-CoA. Tetradecanoyl-CoA + FAD <=> trans-Tetradec-2-enoyl-CoA + FADH2 (R03990, EC 1.3.3.6, 1.3.8.7, 1.3.8.8). Catalysed by acyl-CoA oxidase: MPHO_37760; acyl-CoA dehydrogenase: acd_1, MPHO_21580, fadE13, MPHO_28300, acd_2, acd_3, MPHO_35260, MPHO_46730, MPHO_50930, acd_4, acd_5, MPHO_56600, MPHO_56710; long-chain-acyl-CoA dehydrogenase: MPHO_08380, fadE20, MPHO_25520.
(6) trans-Tetradec-2-enoyl-CoA <=> (S)-3-Hydroxytetradecanoyl-CoA. (S)-3-Hydroxytetradecanoyl-CoA <=> trans-Tetradec-2-enoyl-CoA + H2O (R04740, EC 4.2.1.17). Catalysed by enoyl-CoA hydratase: MPHO_01750, MPHO_09290, MPHO_21170, MPHO_26440; 3-hydroxyacyl-CoA dehydrogenase / enoyl-CoA hydratase / 3-hydroxybutyryl-CoA epimerase: MPHO_29940.
(7) (S)-3-Hydroxytetradecanoyl-CoA <=> 3-Oxotetradecanoyl-CoA. (S)-3-Hydroxytetradecanoyl-CoA + NAD+ <=> 3-Oxotetradecanoyl-CoA + NADH (R04739, EC 1.1.1.35). Catalysed by 3-hydroxyacyl-CoA dehydrogenase / enoyl-CoA hydratase / 3-hydroxybutyryl-CoA epimerase: MPHO_29940.
(8) 3-Oxotetradecanoyl-CoA <=> Lauroyl-CoA + Acetyl-CoA. Lauroyl-CoA + Acetyl-CoA <=> CoA + 3-Oxotetradecanoyl-CoA (R03858, EC 2.3.1.16). Catalysed by acetyl-CoA acyltransferase: MPHO_10560, MPHO_13310, MPHO_21680, MPHO_25540, ltp1.
(9) Lauroyl-CoA <=> 2-trans-Dodecenoyl-CoA. Lauroyl-CoA + FAD <=> 2-trans-Dodecenoyl-CoA + FADH2 (R03857, EC 1.3.3.6, 1.3.8.7, 1.3.8.8). Catalysed by acyl-CoA oxidase: MPHO_37760; acyl-CoA dehydrogenase: acd_1, MPHO_21580, fadE13, MPHO_28300, acd_2, acd_3, MPHO_35260, MPHO_46730, MPHO_50930, acd_4, acd_5, MPHO_56600, MPHO_56710; long-chain-acyl-CoA dehydrogenase: MPHO_08380, fadE20, MPHO_25520.
(10) 2-trans-Dodecenoyl-CoA <=> (S)-3-Hydroxydodecanoyl-CoA. (S)-3-Hydroxydodecanoyl-CoA <=> 2-trans-Dodecenoyl-CoA + H2O (R04170, EC 4.2.1.17). Catalysed by enoyl-CoA hydratase: MPHO_01750, MPHO_09290, MPHO_21170, MPHO_26440; 3-hydroxyacyl-CoA dehydrogenase / enoyl-CoA hydratase / 3-hydroxybutyryl-CoA epimerase: MPHO_29940.
(11) (S)-3-Hydroxydodecanoyl-CoA <=> 3-Oxododecanoyl-CoA. (S)-3-Hydroxydodecanoyl-CoA + NAD+ <=> 3-Oxododecanoyl-CoA + NADH + H+ (R04741, EC 1.1.1.35). Catalysed by 3-hydroxyacyl-CoA dehydrogenase / enoyl-CoA hydratase / 3-hydroxybutyryl-CoA epimerase: MPHO_29940.
(12) 3-Oxododecanoyl-CoA <=> Decanoyl-CoA + Acetyl-CoA. Decanoyl-CoA + Acetyl-CoA <=> CoA + 3-Oxododecanoyl-CoA (R04742, EC 2.3.1.16). Catalysed by acetyl-CoA acyltransferase: MPHO_10560, MPHO_13310, MPHO_21680, MPHO_25540, ltp1.
(13) Decanoyl-CoA <=> trans-Dec-2-enoyl-CoA. Decanoyl-CoA + FAD <=> trans-Dec-2-enoyl-CoA + FADH2 (R04754, EC 1.3.3.6, 1.3.8.7, 1.3.8.8). Catalysed by acyl-CoA oxidase: MPHO_37760; acyl-CoA dehydrogenase: acd_1, MPHO_21580, fadE13, MPHO_28300, acd_2, acd_3, MPHO_35260, MPHO_46730, MPHO_50930, acd_4, acd_5, MPHO_56600, MPHO_56710; long-chain-acyl-CoA dehydrogenase: MPHO_08380, fadE20, MPHO_25520.
(14) trans-Dec-2-enoyl-CoA <=> (S)-Hydroxydecanoyl-CoA. (S)-Hydroxydecanoyl-CoA <=> trans-Dec-2-enoyl-CoA + H2O (R04744, EC 4.2.1.17). Catalysed by enoyl-CoA hydratase: MPHO_01750, MPHO_09290, MPHO_21170, MPHO_26440; 3-hydroxyacyl-CoA dehydrogenase / enoyl-CoA hydratase / 3-hydroxybutyryl-CoA epimerase: MPHO_29940.
(15) (S)-Hydroxydecanoyl-CoA <=> 3-Oxodecanoyl-CoA. Reaction R04743. No gene is listed for this step.
(16) 3-Oxodecanoyl-CoA <=> Octanoyl-CoA + Acetyl-CoA. Octanoyl-CoA + Acetyl-CoA <=> CoA + 3-Oxodecanoyl-CoA (R03778, EC 2.3.1.16). Catalysed by acetyl-CoA acyltransferase: MPHO_10560, MPHO_13310, MPHO_21680, MPHO_25540, ltp1.
(17) Octanoyl-CoA <=> trans-Oct-2-enoyl-CoA. Octanoyl-CoA + FAD <=> trans-Oct-2-enoyl-CoA + FADH2 (R03777, EC 1.3.3.6, 1.3.8.7, 1.3.8.8). Catalysed by acyl-CoA oxidase: MPHO_37760; acyl-CoA dehydrogenase: acd_1, MPHO_21580, fadE13, MPHO_28300, acd_2, acd_3, MPHO_35260, MPHO_46730, MPHO_50930, acd_4, acd_5, MPHO_56600, MPHO_56710; long-chain-acyl-CoA dehydrogenase: MPHO_08380, fadE20, MPHO_25520.
(18) trans-Oct-2-enoyl-CoA <=> (S)-3-Hydroxyoctanoyl-CoA. (S)-3-Hydroxyoctanoyl-CoA <=> trans-Oct-2-enoyl-CoA + H2O (R04746, EC 4.2.1.17). Catalysed by enoyl-CoA hydratase: MPHO_01750, MPHO_09290, MPHO_21170, MPHO_26440; 3-hydroxyacyl-CoA dehydrogenase / enoyl-CoA hydratase / 3-hydroxybutyryl-CoA epimerase: MPHO_29940.
(19) (S)-3-Hydroxyoctanoyl-CoA <=> 3-Oxooctanoyl-CoA. (S)-3-Hydroxyoctanoyl-CoA + NAD+ <=> 3-Oxooctanoyl-CoA + NADH + H+ (R04745, EC 1.1.1.35). Catalysed by 3-hydroxyacyl-CoA dehydrogenase / enoyl-CoA hydratase / 3-hydroxybutyryl-CoA epimerase: MPHO_29940.
(20) 3-Oxooctanoyl-CoA <=> Hexanoyl-CoA + Acetyl-CoA. Hexanoyl-CoA + Acetyl-CoA <=> CoA + 3-Oxooctanoyl-CoA (R04747, EC 2.3.1.16). Catalysed by acetyl-CoA acyltransferase: MPHO_10560, MPHO_13310, MPHO_21680, MPHO_25540, ltp1.
(21) Hexanoyl-CoA <=> trans-Hex-2-enoyl-CoA. Hexanoyl-CoA + FAD <=> trans-Hex-2-enoyl-CoA + FADH2 (R04751, EC 1.3.3.6, 1.3.8.7, 1.3.8.8). Catalysed by acyl-CoA oxidase: MPHO_37760; acyl-CoA dehydrogenase: acd_1, MPHO_21580, fadE13, MPHO_28300, acd_2, acd_3, MPHO_35260, MPHO_46730, MPHO_50930, acd_4, acd_5, MPHO_56600, MPHO_56710; long-chain-acyl-CoA dehydrogenase: MPHO_08380, fadE20, MPHO_25520.
(22) trans-Hex-2-enoyl-CoA <=> (S)-Hydroxyhexanoyl-CoA. (S)-Hydroxyhexanoyl-CoA <=> trans-Hex-2-enoyl-CoA + H2O (R04749, EC 4.2.1.17). Catalysed by enoyl-CoA hydratase: MPHO_01750, MPHO_09290, MPHO_21170, MPHO_26440; 3-hydroxyacyl-CoA dehydrogenase / enoyl-CoA hydratase / 3-hydroxybutyryl-CoA epimerase: MPHO_29940.
(23) (S)-Hydroxyhexanoyl-CoA <=> 3-Oxohexanoyl-CoA. (S)-Hydroxyhexanoyl-CoA + NAD+ <=> 3-Oxohexanoyl-CoA + NADH + H+ (R04748, EC 1.1.1.35). Catalysed by 3-hydroxyacyl-CoA dehydrogenase / enoyl-CoA hydratase / 3-hydroxybutyryl-CoA epimerase: MPHO_29940.
(24) 3-Oxohexanoyl-CoA <=> Butanoyl-CoA + Acetyl-CoA. Acetyl-CoA + Butanoyl-CoA <=> CoA + 3-Oxohexanoyl-CoA (R01177, EC 2.3.1.16, 2.3.1.9). Catalysed by acetyl-CoA C-acetyltransferase: MPHO_00750, MPHO_05650, MPHO_22890, MPHO_26390, MPHO_28030, MPHO_29950, atoB (MPHO_31300), MPHO_34000, MPHO_43650, MPHO_43870, MPHO_44200, MPHO_56170; acetyl-CoA acyltransferase: MPHO_10560, MPHO_13310, MPHO_21680, MPHO_25540, ltp1.
(25) Butanoyl-CoA <=> Crotonoyl-CoA. Butanoyl-CoA + FAD <=> FADH2 + Crotonoyl-CoA (R01175, EC 1.3.3.6, 1.3.8.7). Catalysed by acyl-CoA oxidase: MPHO_37760; acyl-CoA dehydrogenase: acd_1, MPHO_21580, fadE13, MPHO_28300, acd_2, acd_3, MPHO_35260, MPHO_46730, MPHO_50930, acd_4, acd_5, MPHO_56600, MPHO_56710.
(26) Crotonoyl-CoA <=> (S)-3-Hydroxybutanoyl-CoA. (S)-3-Hydroxybutanoyl-CoA <=> Crotonoyl-CoA + H2O (R03026, EC 4.2.1.17). Catalysed by enoyl-CoA hydratase: MPHO_01750, MPHO_09290, MPHO_21170, MPHO_26440; 3-hydroxyacyl-CoA dehydrogenase / enoyl-CoA hydratase / 3-hydroxybutyryl-CoA epimerase: MPHO_29940.
(27) (S)-3-Hydroxybutanoyl-CoA <=> Acetoacetyl-CoA. (S)-3-Hydroxybutanoyl-CoA + NAD+ <=> Acetoacetyl-CoA + NADH + H+ (R01975, EC 1.1.1.35). Catalysed by 3-hydroxyacyl-CoA dehydrogenase / enoyl-CoA hydratase / 3-hydroxybutyryl-CoA epimerase: MPHO_29940.
(28) Acetoacetyl-CoA <=> Acetyl-CoA. 2 Acetyl-CoA <=> CoA + Acetoacetyl-CoA (R00238, EC 2.3.1.16, 2.3.1.9). Catalysed by acetyl-CoA C-acetyltransferase: MPHO_00750, MPHO_05650, MPHO_22890, MPHO_26390, MPHO_28030, MPHO_29950, atoB, MPHO_34000, MPHO_43650, MPHO_43870, MPHO_44200, MPHO_56170; acetyl-CoA acyltransferase: MPHO_10560, MPHO_13310, MPHO_21680, MPHO_25540, ltp1.

[Meromycolic acid biosynthesis, initiation and elongation FAS II (KasA and KasB) (module M00886, complete in this genome)]
(1) Acetyl-CoA <=> Malonyl-CoA. ATP + Acetyl-CoA + HCO3- <=> ADP + Orthophosphate + Malonyl-CoA (R00742, EC 6.4.1.2). Catalysed by acetyl-CoA carboxylase biotin carboxyl carrier protein: MPHO_54830; acetyl-CoA/propionyl-CoA/long-chain acyl-CoA carboxylase, biotin carboxylase, biotin carboxyl carrier protein: MPHO_53740; acetyl-CoA/propionyl-CoA carboxylase carboxyl transferase subunit: MPHO_18710.
(2) Malonyl-CoA + Acyl-carrier protein <=> Malonyl-[acyl-carrier protein]. Malonyl-CoA + Acyl-carrier protein <=> CoA + Malonyl-[acyl-carrier protein] (R01626, EC 2.3.1.39, 2.3.1.-). Catalysed by [acyl-carrier-protein] S-malonyltransferase: fabD (MPHO_18670), fabD2 (MPHO_48030); fatty acid synthase, bacteria type: MPHO_21450.
(3) Long-chain acyl-CoA + Malonyl-[acyl-carrier protein] => Long-chain 3-oxoacyl-[acyl-carrier protein]. Long-chain acyl-CoA + Malonyl-[acyl-carrier protein] <=> Long-chain 3-oxoacyl-[acyl-carrier protein] + CoA + CO2 (R13257, EC 2.3.1.301). Catalysed by mycobacterial beta-ketoacyl-[acyl-carrier protein] synthase III: fabH (MPHO_24330).
(4) From the product of step 2: Long-chain acyl-[acyl-carrier protein] + Malonyl-[acyl-carrier protein] => Long-chain 3-oxoacyl-[acyl-carrier protein]. Long-chain acyl-[acyl-carrier protein] + Malonyl-[acyl-carrier protein] <=> Long-chain 3-oxoacyl-[acyl-carrier protein] + CO2 + Acyl-carrier protein (R13258, EC 2.3.1.293). Catalysed by meromycolic acid 3-oxoacyl-[acyl-carrier protein] synthase I: MPHO_18690.
(5) Long-chain 3-oxoacyl-[acyl-carrier protein] => Long-chain (3R)-3-hydroxyacyl-[acyl-carrier protein]. Long-chain (3R)-3-hydroxyacyl-[acyl-carrier protein] + NADP+ <=> Long-chain 3-oxoacyl-[acyl-carrier protein] + NADPH + H+ (R13259, EC 1.1.1.-). Catalysed by meromycolic acid 3-oxoacyl-[acyl-carrier protein] reductase: fabG_2 (MPHO_09130).
(6) Long-chain (3R)-3-hydroxyacyl-[acyl-carrier protein] => Long-chain trans-2-enoyl-[acyl-carrier protein]. Long-chain (3R)-3-hydroxyacyl-[acyl-carrier protein] <=> Long-chain trans-2-enoyl-[acyl-carrier protein] + H2O (R13260, EC 4.2.1.-). Catalysed by meromycolic acid (3R)-3-hydroxyacyl-[acyl-carrier protein] dehydratase HadA: MPHO_47760; meromycolic acid (3R)-3-hydroxyacyl-[acyl-carrier protein] dehydratase HadB: hadB (MPHO_47770); meromycolic acid (3R)-3-hydroxyacyl-[acyl-carrier protein] dehydratase HadAB: MPHO_37600.
(7) Long-chain trans-2-enoyl-[acyl-carrier protein] => Long-chain acyl-[acyl-carrier protein]. Long-chain acyl-[acyl-carrier protein] + NAD+ <=> Long-chain trans-2-enoyl-[acyl-carrier protein] + NADH + H+ (R13261, EC 1.3.1.118). Catalysed by meromycolic acid enoyl-[acyl-carrier protein] reductase: inhA (MPHO_09120).
(8) From the product of step 2: Very-long-chain acyl-[acyl-carrier protein] + Malonyl-[acyl-carrier protein] => Very-long-chain 3-oxoacyl-[acyl-carrier protein]. Very-long-chain acyl-[acyl-carrier protein] + Malonyl-[acyl-carrier protein] <=> Very-long-chain 3-oxoacyl-[acyl-carrier protein] + CO2 + Acyl-carrier protein (R13262, EC 2.3.1.293). Catalysed by meromycolic acid 3-oxoacyl-[acyl-carrier protein] synthase I: MPHO_18690.
(9) Very-long-chain 3-oxoacyl-[acyl-carrier protein] => Very-long-chain (3R)-3-hydroxyacyl-[acyl-carrier protein]. Very-long-chain (3R)-3-hydroxyacyl-[acyl-carrier protein] + NADP+ <=> Very-long-chain 3-oxoacyl-[acyl-carrier protein] + NADPH + H+ (R13263, EC 1.1.1.-). Catalysed by meromycolic acid 3-oxoacyl-[acyl-carrier protein] reductase: fabG_2.
(10) Very-long-chain (3R)-3-hydroxyacyl-[acyl-carrier protein] => Very-long-chain trans-2-enoyl-[acyl-carrier protein]. Very-long-chain (3R)-3-hydroxyacyl-[acyl-carrier protein] <=> Very-long-chain trans-2-enoyl-[acyl-carrier protein] + H2O (R13264, EC 4.2.1.-). Catalysed by meromycolic acid (3R)-3-hydroxyacyl-[acyl-carrier protein] dehydratase HadA: MPHO_47760; meromycolic acid (3R)-3-hydroxyacyl-[acyl-carrier protein] dehydratase HadB: hadB; meromycolic acid (3R)-3-hydroxyacyl-[acyl-carrier protein] dehydratase HadAB: MPHO_37600.
(11) Very-long-chain trans-2-enoyl-[acyl-carrier protein] => Very-long-chain acyl-[acyl-carrier protein]. Very-long-chain acyl-[acyl-carrier protein] + NAD+ <=> Very-long-chain trans-2-enoyl-[acyl-carrier protein] + NADH + H+ (R13265, EC 1.3.1.118). Catalysed by meromycolic acid enoyl-[acyl-carrier protein] reductase: inhA.
(12) From the product of step 2: Ultra-long-chain mono-unsaturated acyl-[acyl-carrier protein] + Malonyl-[acyl-carrier protein] <=> Ultra-long-chain mono-unsaturated 3-oxo-fatty acyl-[acyl-carrier protein]. Ultra-long-chain mono-unsaturated acyl-[acyl-carrier protein] + Malonyl-[acyl-carrier protein] <=> Ultra-long-chain mono-unsaturated 3-oxo-fatty acyl-[acyl-carrier protein] + CO2 + Acyl-carrier protein (R13266, EC 2.3.1.293). Catalysed by meromycolic acid 3-oxoacyl-[acyl-carrier protein] synthase I: MPHO_18690.
(13) Ultra-long-chain mono-unsaturated 3-oxo-fatty acyl-[acyl-carrier protein] <=> Ultra-long-chain mono-unsaturated (3R)-3-hydroxyacyl-[acyl-carrier protein]. Ultra-long-chain mono-unsaturated (3R)-3-hydroxyacyl-[acyl-carrier protein] + NADP+ <=> Ultra-long-chain mono-unsaturated 3-oxo-fatty acyl-[acyl-carrier protein] + NADPH + H+ (R13267, EC 1.1.1.-). Catalysed by meromycolic acid 3-oxoacyl-[acyl-carrier protein] reductase: fabG_2.
(14) Ultra-long-chain mono-unsaturated (3R)-3-hydroxyacyl-[acyl-carrier protein] <=> Ultra-long-chain mono-unsaturated trans-2-enoyl-[acyl-carrier protein]. Ultra-long-chain mono-unsaturated (3R)-3-hydroxyacyl-[acyl-carrier protein] <=> Ultra-long-chain mono-unsaturated trans-2-enoyl-[acyl-carrier protein] + H2O (R13268, EC 4.2.1.-). Catalysed by meromycolic acid (3R)-3-hydroxyacyl-[acyl-carrier protein] dehydratase HadA: MPHO_47760; meromycolic acid (3R)-3-hydroxyacyl-[acyl-carrier protein] dehydratase HadB: hadB; meromycolic acid (3R)-3-hydroxyacyl-[acyl-carrier protein] dehydratase HadAB: MPHO_37600.
(15) Ultra-long-chain mono-unsaturated trans-2-enoyl-[acyl-carrier protein] <=> Ultra-long-chain mono-unsaturated acyl-[acyl-carrier protein]. Ultra-long-chain mono-unsaturated acyl-[acyl-carrier protein] + NAD+ <=> Ultra-long-chain mono-unsaturated trans-2-enoyl-[acyl-carrier protein] + NADH + H+ (R13269, EC 1.3.1.118). Catalysed by meromycolic acid enoyl-[acyl-carrier protein] reductase: inhA.
(16) From the product of step 2: Ultra-long-chain di-unsaturated acyl-[acyl-carrier protein] + Malonyl-[acyl-carrier protein] <=> Ultra-long-chain di-unsaturated 3-oxo-fatty acyl-[acyl-carrier protein]. Ultra-long-chain di-unsaturated acyl-[acyl-carrier protein] + Malonyl-[acyl-carrier protein] <=> Ultra-long-chain di-unsaturated 3-oxo-fatty acyl-[acyl-carrier protein] + CO2 + Acyl-carrier protein (R13270, EC 2.3.1.294). Catalysed by meromycolic acid 3-oxoacyl-[acyl-carrier protein] synthase II: MPHO_18700.
(17) Ultra-long-chain di-unsaturated 3-oxo-fatty acyl-[acyl-carrier protein] <=> Ultra-long-chain di-unsaturated (3R)-3-hydroxyacyl-[acyl-carrier protein]. Ultra-long-chain di-unsaturated (3R)-3-hydroxyacyl-[acyl-carrier protein] + NADP+ <=> Ultra-long-chain di-unsaturated 3-oxo-fatty acyl-[acyl-carrier protein] + NADPH + H+ (R13271, EC 1.1.1.-). Catalysed by meromycolic acid 3-oxoacyl-[acyl-carrier protein] reductase: fabG_2.
(18) Ultra-long-chain di-unsaturated (3R)-3-hydroxyacyl-[acyl-carrier protein] <=> Ultra-long-chain di-unsaturated trans-2-enoyl-[acyl-carrier protein]. Ultra-long-chain di-unsaturated (3R)-3-hydroxyacyl-[acyl-carrier protein] <=> Ultra-long-chain di-unsaturated trans-2-enoyl-[acyl-carrier protein] + H2O (R13272, EC 4.2.1.-). Catalysed by meromycolic acid (3R)-3-hydroxyacyl-[acyl-carrier protein] dehydratase HadB: hadB; meromycolic acid (3R)-3-hydroxyacyl-[acyl-carrier protein] dehydratase HadC: MPHO_47780; meromycolic acid (3R)-3-hydroxyacyl-[acyl-carrier protein] dehydratase HadD: MPHO_46620.
(19) Ultra-long-chain di-unsaturated trans-2-enoyl-[acyl-carrier protein] <=> Ultra-long-chain di-unsaturated acyl-[acyl-carrier protein]. Ultra-long-chain di-unsaturated acyl-[acyl-carrier protein] + NAD+ <=> Ultra-long-chain di-unsaturated trans-2-enoyl-[acyl-carrier protein] + NADH + H+ (R13273, EC 1.3.1.118). Catalysed by meromycolic acid enoyl-[acyl-carrier protein] reductase: inhA.

[Citrate cycle (TCA cycle, Krebs cycle) (module M00009, complete in this genome)]
(1) Acetyl-CoA + Oxaloacetate <=> Citrate. Citrate + CoA <=> Acetyl-CoA + H2O + Oxaloacetate (R00351, EC 2.3.3.1, 2.3.3.5). Catalysed by citrate synthase: gltA (MPHO_29430), citA (MPHO_29470), gltA1 (MPHO_42760).
(2) Citrate <=> Isocitrate. Citrate <=> cis-Aconitate + H2O (R01325, EC 4.2.1.3). Catalysed by aconitate hydratase: MPHO_09190. Then: Isocitrate <=> cis-Aconitate + H2O (R01900, EC 4.2.1.3). Catalysed by aconitate hydratase: MPHO_09190. Alternatively: Citrate <=> Isocitrate (R01324, EC 4.2.1.3). Catalysed by aconitate hydratase: MPHO_09190.
(3) Isocitrate <=> 2-Oxoglutarate. Isocitrate + NADP+ <=> Oxalosuccinate + NADPH + H+ (R01899, EC 1.1.1.42). Catalysed by isocitrate dehydrogenase: MPHO_52710. Then: Oxalosuccinate <=> 2-Oxoglutarate + CO2 (R00268, EC 1.1.1.42). Catalysed by isocitrate dehydrogenase: MPHO_52710. Alternatively: Isocitrate + NADP+ <=> 2-Oxoglutarate + CO2 + NADPH + H+ (R00267, EC 1.1.1.42). Catalysed by isocitrate dehydrogenase: MPHO_52710.
(4) 2-Oxoglutarate + Enzyme N6-(lipoyl)lysine => [Dihydrolipoyllysine-residue succinyltransferase] S-succinyldihydrolipoyllysine. 2-Oxoglutarate + Thiamin diphosphate <=> 3-Carboxy-1-hydroxypropyl-ThPP + CO2 (R00621, EC 1.2.4.2). Catalysed by multifunctional 2-oxoglutarate metabolism enzyme: kgd (MPHO_24110). Then: 3-Carboxy-1-hydroxypropyl-ThPP + Enzyme N6-(lipoyl)lysine <=> [Dihydrolipoyllysine-residue succinyltransferase] S-succinyldihydrolipoyllysine + Thiamin diphosphate (R03316, EC 1.2.4.2). Catalysed by multifunctional 2-oxoglutarate metabolism enzyme: kgd. Alternatively: 2-Oxoglutarate + Enzyme N6-(lipoyl)lysine <=> [Dihydrolipoyllysine-residue succinyltransferase] S-succinyldihydrolipoyllysine + CO2 (R01700, EC 1.2.4.2). Catalysed by multifunctional 2-oxoglutarate metabolism enzyme: kgd.
(5) [Dihydrolipoyllysine-residue succinyltransferase] S-succinyldihydrolipoyllysine => Succinyl-CoA + Enzyme N6-(dihydrolipoyl)lysine. Succinyl-CoA + Enzyme N6-(dihydrolipoyl)lysine <=> CoA + [Dihydrolipoyllysine-residue succinyltransferase] S-succinyldihydrolipoyllysine (R02570, EC 2.3.1.61). Catalysed by multifunctional 2-oxoglutarate metabolism enzyme: kgd.
(6) Enzyme N6-(dihydrolipoyl)lysine <=> Enzyme N6-(lipoyl)lysine. Enzyme N6-(dihydrolipoyl)lysine + NAD+ <=> Enzyme N6-(lipoyl)lysine + NADH + H+ (R07618, EC 1.8.1.4). Catalysed by dihydrolipoyl dehydrogenase: lpdA (MPHO_46160).
- Alternative to steps 4-5: 2-Oxoglutarate <=> Succinyl-CoA. 2 Reduced ferredoxin + Succinyl-CoA + CO2 + 2 H+ <=> 2 Oxidized ferredoxin + 2-Oxoglutarate + CoA (R01197, EC 1.2.7.11, 1.2.7.3). Catalysed by 2-oxoglutarate/2-oxoacid ferredoxin oxidoreductase subunit alpha: MPHO_20600; 2-oxoglutarate/2-oxoacid ferredoxin oxidoreductase subunit beta: orB (MPHO_20590).
(7) Succinyl-CoA <=> Succinate. ATP + Succinate + CoA <=> ADP + Orthophosphate + Succinyl-CoA (R00405, EC 6.2.1.5). Catalysed by succinyl-CoA synthetase alpha subunit: sucD (MPHO_28120); succinyl-CoA synthetase beta subunit: sucC (MPHO_28130).
(8) Succinate <=> Fumarate. Quinone + Succinate <=> Hydroquinone + Fumarate (R02164, EC 1.3.5.1). Catalysed by succinate dehydrogenase flavoprotein subunit: MPHO_33380, sdhA (MPHO_53060); succinate dehydrogenase iron-sulfur subunit: MPHO_33390, sdhB (MPHO_53050); succinate dehydrogenase cytochrome b subunit: sdhC (MPHO_53080); succinate dehydrogenase membrane anchor subunit: MPHO_53070.
(9) Fumarate <=> (S)-Malate. (S)-Malate <=> Fumarate + H2O (R01082, EC 4.2.1.2). Catalysed by fumarate hydratase, class II: fumC (MPHO_26000).
(10) (S)-Malate <=> Oxaloacetate. (S)-Malate + Quinone <=> Oxaloacetate + Hydroquinone (R00361, EC 1.1.5.4). Catalysed by malate dehydrogenase (quinone): mqo_1 (MPHO_13620), mqo_2 (MPHO_27940).

[De novo purine biosynthesis, PRPP + glutamine => IMP (module M00048, complete in this genome)]
(1) 5-Phospho-alpha-D-ribose 1-diphosphate + L-Glutamine <=> 5-Phosphoribosylamine. 5-Phosphoribosylamine + Diphosphate + L-Glutamate <=> L-Glutamine + 5-Phospho-alpha-D-ribose 1-diphosphate + H2O (R01072, EC 2.4.2.14). Catalysed by amidophosphoribosyltransferase: purF (MPHO_30820).
(2) 5-Phosphoribosylamine <=> 5'-Phosphoribosylglycinamide. ATP + 5-Phosphoribosylamine + Glycine <=> ADP + Orthophosphate + 5'-Phosphoribosylglycinamide (R04144, EC 6.3.4.13). Catalysed by phosphoribosylamine---glycine ligase: purD (MPHO_31120).
(3) 5'-Phosphoribosylglycinamide <=> 5'-Phosphoribosyl-N-formylglycinamide. 10-Formyltetrahydrofolate + 5'-Phosphoribosylglycinamide <=> Tetrahydrofolate + 5'-Phosphoribosyl-N-formylglycinamide (R04325, EC 2.1.2.2). Catalysed by phosphoribosylglycinamide formyltransferase 1: purN (MPHO_27960). Alternatively: Formate + ATP + 5'-Phosphoribosylglycinamide <=> ADP + Orthophosphate + 5'-Phosphoribosyl-N-formylglycinamide (R06974, EC 6.3.1.21). Catalysed by phosphoribosylglycinamide formyltransferase 2: purT_1 (MPHO_26410), purT_2 (MPHO_44820).
(4) 5'-Phosphoribosyl-N-formylglycinamide <=> 2-(Formamido)-N1-(5'-phosphoribosyl)acetamidine. ATP + 5'-Phosphoribosyl-N-formylglycinamide + L-Glutamine + H2O <=> ADP + Orthophosphate + 2-(Formamido)-N1-(5'-phosphoribosyl)acetamidine + L-Glutamate (R04463, EC 6.3.5.3). Catalysed by phosphoribosylformylglycinamidine synthase subunit PurS: purS (MPHO_30930); phosphoribosylformylglycinamidine synthase subunit PurQ / glutaminase: purQ (MPHO_30920); phosphoribosylformylglycinamidine synthase subunit PurL: purL (MPHO_30850).
(5) 2-(Formamido)-N1-(5'-phosphoribosyl)acetamidine <=> Aminoimidazole ribotide. ATP + 2-(Formamido)-N1-(5'-phosphoribosyl)acetamidine <=> ADP + Orthophosphate + Aminoimidazole ribotide (R04208, EC 6.3.3.1). Catalysed by phosphoribosylformylglycinamidine cyclo-ligase: purM (MPHO_30810).
(6) Aminoimidazole ribotide <=> 5-Carboxyamino-1-(5-phospho-D-ribosyl)imidazole. ATP + Aminoimidazole ribotide + HCO3- <=> ADP + Orthophosphate + 5-Carboxyamino-1-(5-phospho-D-ribosyl)imidazole (R07404, EC 6.3.4.18). Catalysed by 5-(carboxyamino)imidazole ribonucleotide synthase: purK (MPHO_54140).
(7) 5-Carboxyamino-1-(5-phospho-D-ribosyl)imidazole <=> 1-(5-Phospho-D-ribosyl)-5-amino-4-imidazolecarboxylate (R07405, EC 5.4.99.18). Catalysed by 5-(carboxyamino)imidazole ribonucleotide mutase: purE (MPHO_54150).
(8) 1-(5-Phospho-D-ribosyl)-5-amino-4-imidazolecarboxylate <=> 1-(5'-Phosphoribosyl)-5-amino-4-(N-succinocarboxamide)-imidazole. ATP + 1-(5-Phospho-D-ribosyl)-5-amino-4-imidazolecarboxylate + L-Aspartate <=> ADP + Orthophosphate + 1-(5'-Phosphoribosyl)-5-amino-4-(N-succinocarboxamide)-imidazole (R04591, EC 6.3.2.6). Catalysed by phosphoribosylaminoimidazole-succinocarboxamide synthase: purC (MPHO_31010).
(9) 1-(5'-Phosphoribosyl)-5-amino-4-(N-succinocarboxamide)-imidazole <=> 1-(5'-Phosphoribosyl)-5-amino-4-imidazolecarboxamide. 1-(5'-Phosphoribosyl)-5-amino-4-(N-succinocarboxamide)-imidazole <=> Fumarate + 1-(5'-Phosphoribosyl)-5-amino-4-imidazolecarboxamide (R04559, EC 4.3.2.2). Catalysed by adenylosuccinate lyase: purB (MPHO_31090).
